One subsystem of blankName (saracardoso/Metabolic_Models), a genome-scale metabolic model of Homo sapiens: 53 reactions and 40 genes.

- H+ + phenylalanine -> CO2 + phenethylamine in the cytosol. MAR04681 (EC 4.1.1.28), encoded by DDC. Closed in the default model.
- H2O + O2 + phenethylamine -> H+ + H2O2 + NH3 + phenylacetaldehyde in the cytosol. MAR04682 (EC 1.4.3.4, 1.4.3.21), encoded by AOC1 or MAOB or AOC3 or AOC2 or MAOA. Closed in the default model.
- H2O + NAD+ + phenylacetaldehyde -> 2 H+ + NADH + phenylacetate in the cytosol. MAR04683 (EC 1.2.1.5, 1.2.1.39), encoded by ALDH3B1 or ALDH3A1 or ALDH3B2 or ALDH1A3. PMID 15230339. Closed in the default model.
- 2 H+ + NADPH + phenylacetate -> H2O + NADP+ + phenylacetaldehyde in the cytosol. MAR04686 (EC 1.2.1.5), encoded by ALDH3B1 or ALDH3A1 or ALDH3B2 or ALDH1A3. PMID 17379813, 18621017. Closed in the default model.
- H+ + NADPH + O2 + phenethylamine -> H2O + NADP+ + tyramine in the cytosol. Formation of Tyraminium, no gene assigned. PMID 23683503. Closed in the default model.
- PAPS + tyramine -> H+ + PAP + tyramine-O-sulfate in the cytosol. MAR08535 (EC 2.8.2.1), encoded by SULT1A1 or SULT1A2 or SULT1A4 or SULT1A3. Closed in the default model.
- H+ + NADPH + O2 + tyramine -> dopamine + H2O + NADP+ in the cytosol. Formation of Dopamine, no gene assigned. PMID 23683503. Closed in the default model.
- dopamine + PAPS -> dopamine-3-O-sulfate + H+ + PAP in the cytosol. MAR07689 (EC 2.8.2.1), encoded by SULT1A1 or SULT1A2 or SULT1A4 or SULT1A3.
- dopamine + PAPS -> H+ + PAP + Dopamine 4-O-Sulphate in the cytosol. Dopamine 4-O-Sulfotransferase (EC 2.8.2.1), encoded by SULT1A1 or SULT1A3. PMID 23683503.
- dopamine + UDP-glucuronate -> H+ + UDP + Dopamine-4-O-Glucuronide in the cytosol. Dopamine 4-O-Glucuronidation (EC 2.4.1.17), encoded by (CHPF and CHSY1) or CSGALNACT1 or CSGALNACT2 or CHSY3. PMID 19116261.
- dopamine + UDP-glucuronate -> H+ + UDP + Dopamine-3-O-Glucuronide in the cytosol. Dopamine 3-O-Glucuronidation (EC 2.4.1.17), encoded by (CHPF and CHSY1) or CSGALNACT1 or CSGALNACT2 or CHSY3. PMID 23683503.
- 2 dopamine + O2 -> 2 dopamine-O-quinone + 2 H2O in the cytosol. Tyrosinase: Dopamine Oxidation (EC 1.14.18.1), encoded by TYR. PMID 10563835.
- cysteine + dopamine-O-quinone -> 5-S-Cysteinyldopamine in the cytosol. Dopamine-O-Quinone Cysteine Addition, no gene assigned. PMID 9952424. Closed in the default model.
- homogentisate + NADPH + O2 -> CO2 + gentisate aldehyde + H2O + NADP+ in the cytosol. MAR04702 (EC 4.1.1.-), no gene assigned.
- gentisate aldehyde + H2O + NAD+ -> 2,5-dihydroxybenzoate + 2 H+ + NADH in the cytosol. MAR04703 (EC 1.2.1.29), encoded by AOX1. PMID 11569919, 16143537. Closed in the default model.
- gentisate aldehyde + H2O + O2 -> 2,5-dihydroxybenzoate + H+ + H2O2 in the cytosol. MAR04704 (EC 1.2.3.1), encoded by AOX1. PMID 11569919, 16143537.
- H+ + NADPH + O2 -> H2O2 + NADP+ in the cytosol. MAR07701 (EC 1.11.1.-, 1.6.3.1), encoded by DUOX1 or DUOX2. Closed in the default model.
- noradrenaline + PAPS -> H+ + norepinephrine sulfate + PAP in the cytosol. MAR08094, encoded by SULT1A3.
- H2O + methylamine + O2 -> formaldehyde + H+ + H2O2 + NH3 in the cytosol. MAR08529 (EC 1.4.3.6, 1.4.3.21, 1.4.3.22), encoded by AOC1 or AOC3 or AOC2. Closed in the default model.
- formaldehyde + GSH <-> hydroxymethylglutathione in the cytosol. MAR03935 (EC 4.4.1.22), encoded by HMGCL.
- formaldehyde + GSH + NAD+ -> formylglutathione + H+ + NADH in the cytosol. MAR08530 (EC 1.1.1.1), encoded by ADHFE1 or ADH6 or ADH1A or ADH7 or ADH1B or ADH5 or ADH4 or ADH1C. Closed in the default model.
- PAPS + triiodothyronine -> 3,5,3-triiodothyronine-4-sulfate + H+ + PAP in the cytosol. MAR08534 (EC 2.8.2.1), encoded by SULT1A1 or SULT1A2 or SULT1A4 or SULT1A3. Closed in the default model.
- O2 + tetrahydrobiopterin + tyrosine -> 4alpha-hydroxytetrahydrobiopterin + L-dopa in the cytosol. MAR08537 (EC 1.14.16.2), encoded by TH. Closed in the default model.
- 2 L-dopa + O2 -> 2 H2O + 2 L-dopaquinone in the cytosol. MAR08542 (EC 1.14.18.1), encoded by TYR.
- O2 + 2 tyrosine -> 2 L-dopa in the cytosol. MAR08541 (EC 1.14.18.1), encoded by TYR. Closed in the default model.
- H2O + methylamine + O2 -> formaldehyde + H2O2 + NH4+ in the cytosol. Methylamine Oxidase (EC 1.4.3.6), encoded by AOC1 or AOC3 or AOC2. PMID 11136547, 14715500, 9131641. Closed in the default model.
- acetyl-CoA + tyrosine -> CoA + H+ + N-Acetyl-Tyrosine in the mitochondria. Acetylation of Tyrosine (EC 2.3.1.1), no gene assigned. PMID 7705801, 2507878, 11005799. Closed in the default model.
- fumarylacetoacetate + H+ + NADH -> NAD+ + Succinyl-Acetoacetate in the cytosol. Alternative Route for Formation of Succinylacetone, from Fumarylacetoacetate, no gene assigned. PMID 270706, 8790725, 12052898, 16448836, 7246125, 8776026. Closed in the default model.
- H+ + Succinyl-Acetoacetate -> CO2 + Succinylacetone in the cytosol. Alternative Route for Formation of Succinylacetone, from Succinyl-Acetoacetate, no gene assigned. PMID 270706, 8790725, 12052898, 16448836, 7246125, 8776026.
- 4-maleylacetoacetate + H+ + NADH -> NAD+ + Succinyl-Acetoacetate in the cytosol. Alternative Route for Formation of Succinylacetone, from Maleylacetoacetate, no gene assigned. PMID 270706, 8790725, 12052898, 16448836, 7246125, 8776026.
- 3-O-methyldopa + AKG -> glutamate + Vanilpyruvic Acid in the cytosol. Formation of Vanilpyruvic Acid from Vanilalanine (EC 2.6.1.2), encoded by GPT2 or GPT. Closed in the default model.
- H+ + NADH + Vanilpyruvic Acid -> NAD+ + Vanil-Lactate in the cytosol. Formation of Vanil-Lactate, no gene assigned. Closed in the default model.
- acetyl-CoA + 3-O-methyldopa -> CoA + H+ + N-Acetylvanilalanine in the mitochondria. Acetylation of 3-Methoxy-Tyrosine, no gene assigned. Closed in the default model.
- 3,4-dihydroxyphenylacetaldehyde + H+ + NADPH -> NADP+ + 3,4-Dihydroxyphenylethanol in the cytosol. 3, 4-Dihydroxyphenylethanol:NADP+ Reductase (EC 1.1.1.2), encoded by AKR1A1. PMID 10797558.
- H2O + 5-S-glutathionyl-L-dopa -> glutamate + 5-S-Cysteinylglycine Dopa in the extracellular. Gamma-Glutamyltransferase (EC 2.3.2.2), encoded by GGT5. PMID 9195564. Closed in the default model.
- H2O + 5-S-Cysteinylglycine Dopa -> glycine + 5-S-cysteinyldopa in the extracellular. Cysteinylglycine Dipeptidase, no gene assigned. PMID 9195564. Closed in the default model.
- H2O + NAD+ + phenylacetaldehyde -> 2 H+ + NADH + phenylacetate in the mitochondria. MAR04685 (EC 1.2.1.5, 1.2.1.39), encoded by ALDH3B1 or ALDH3A1 or ALDH3B2 or ALDH1A3. PMID 15230339. Closed in the default model.
- 2 H+ + NADPH + phenylacetate -> H2O + NADP+ + phenylacetaldehyde in the mitochondria. MAR04687 (EC 1.2.1.5), encoded by ALDH3B1 or ALDH3A1 or ALDH3B2 or ALDH1A3. PMID 17379813, 18621017. Closed in the default model.
- 2 H+ + H2O2 + 2 iodide -> 2 H2O + iodine in the cytosol. MAR06988 (EC 1.11.1.8), encoded by TPO.
- 3-iodo-L-tyrosine + iodine -> 3,5-diiodo-L-tyrosine + H+ + iodide in the cytosol. MAR08543 (EC 1.11.1.8), encoded by TPO.
- iodine + tyrosine -> 3-iodo-L-tyrosine + H+ + iodide in the cytosol. MAR08544 (EC 1.11.1.8), encoded by TPO.
- 2 2-carboxy-2,3-dihydro-5,6-dihydroxyindole + O2 -> 2 H2O + 2 L-dopachrome in the cytosol. MAR08533 (EC 1.14.18.1), encoded by TYR. Closed in the default model.
- H+ + L-dopachrome -> CO2 + 5,6-dihydroxyindole in the cytosol. MAR09733, no gene assigned. Closed in the default model.
- O2 + 2 5,6-dihydroxyindole -> 2 H2O + 2 indole-5,6-quinone in the cytosol. MAR09734 (EC 1.14.18.1), encoded by TYR. Closed in the default model.
- 5,6-dihydroxyindole-2-carboxylate + O2 + indole-5,6-quinone -> H2O + eumelanin in the cytosol. MAR08540, no gene assigned. Closed in the default model.
- H+ + L-dopachrome + NADH -> 2-carboxy-2,3-dihydro-5,6-dihydroxyindole + NAD+ in the cytosol. RE3198C, no gene assigned. PMID 11744399. Closed in the default model.
- H+ + L-dopachrome -> CO2 + dopaminochrome in the cytosol. L-Dopachrome Decarboxylation, no gene assigned. PMID 23683503. Closed in the default model.
- 2,3-Dihydro-1H-Indole-5,6-Dione <-> dopaminochrome in the cytosol. 2, 3-Dihydro-1H-Indole-5, 6-Dione Tautomerization, no gene assigned.
- 2 dopaminochrome + O2 -> 2 H2O + 2 indole-5,6-quinone in the cytosol. Tyrosinase: 5, 6-Dihydroxyindole Oxygen Oxidoreductase (EC 1.14.18.1), encoded by TYR. PMID 24548101. Closed in the default model.
- leukoaminochrome + O2 -> H2O2 + 2,3-Dihydro-1H-Indole-5,6-Dione in the cytosol. Leukoaminochrome Autoxidation, no gene assigned. PMID 22966478.
- H+ + NADPH + 2,3-Dihydro-1H-Indole-5,6-Dione -> leukoaminochrome + NADP+ in the cytosol. Dt-Diaphorase: NADP Quinone Oxireductase, encoded by NQO1. PMID 22966478.
- H+ + NADH + 2,3-Dihydro-1H-Indole-5,6-Dione -> leukoaminochrome + NAD+ in the cytosol. Dt-Diaphorase: NAD Quinone Oxireductase, encoded by NQO1. PMID 22966478.
- GSH + 2,3-Dihydro-1H-Indole-5,6-Dione -> 4-S-Glutathionyl-5,6-Dihydroxyindoline in the cytosol. 2, 3-Dihydro-1H-Indole-5, 6-Dione Glutathione Conjugation (EC 2.5.1.18), encoded by GSTM2. PMID 24548101. Closed in the default model.

Subsystem: Tyrosine metabolism